One subsystem of AGORA2 Salmonella enterica subsp enterica serovar Typhimurium str D23580, a genome-scale metabolic model of Salmonella enterica subsp enterica serovar Typhimurium str D23580, version 2.01: 19 reactions and 18 genes.

1. 1-deoxy-D-xylulose 5-phosphate synthase, EC 4.1.3.37
   Glyceraldehyde 3-phosphate + H+ + Pyruvate → CO2 + 1-deoxy-D-xylulose 5-phosphate  (cytosol)
   Genes: 568708.3.496.peg

2. 1-deoxy-D-xylulose reductoisomerase, reversible, EC 1.1.1.267
   1-deoxy-D-xylulose 5-phosphate + H+ + NADPH ⇌ 2-C-methyl-D-erythritol 4-phosphate + NADP+  (cytosol)
   Genes: STMMW_RS01115 or WP_000811905.1

3. 2-C-methyl-D-erythritol 4-phosphate cytidylyltransferase, EC 2.7.7.60
   2-C-methyl-D-erythritol 4-phosphate + CTP + H+ → 4-(cytidine 5-diphospho)-2-C-methyl-D-erythritol + Diphosphate  (cytosol)
   Genes: WP_000741650.1 or STMMW_RS14985

4. 4-(cytidine 5-diphospho)-2-C-methyl-D-erythritol kinase, EC 2.7.1.148
   4-(cytidine 5-diphospho)-2-C-methyl-D-erythritol + ATP → 2-phospho-4-(cytidine 5-diphospho)-2-C-methyl-D-erythritol + ADP + H+  (cytosol)
   Genes: STMMW_RS09135

5. 2-C-methyl-D-erythritol 2,4-cyclodiphosphate synthase, EC 4.6.1.12
   2-phospho-4-(cytidine 5-diphospho)-2-C-methyl-D-erythritol → 2-C-methyl-D-erythritol 2,4-cyclodiphosphate + CMP  (cytosol)
   Genes: WP_001219245.1 or STMMW_RS14980

6. 2C-methyl-D-erythritol 2,4 cyclodiphosphate dehydratase, EC 1.17.7.1
   2-C-methyl-D-erythritol 2,4-cyclodiphosphate + NADH → 1-hydroxy-2-methyl-2-(E)-butenyl 4-diphosphate + H2O + NAD+  (cytosol)
   Genes: STMMW_RS13135

7. 1-hydroxy-2-methyl-2-(E)-butenyl 4-diphosphate reductase (dmpp), EC 1.17.1.2
   1-hydroxy-2-methyl-2-(E)-butenyl 4-diphosphate + H+ + NADH → Dimethylallyl diphosphate + H2O + NAD+  (cytosol)
   Genes: STMMW_RS00250 or WP_001166422.1

8. Dimethylallyl-diphosphate:aspulvinone-E dimethylallyltransferase
   Aspulvinone E + 2 Dimethylallyl diphosphate ⇌ Aspulvinone H + 2 Diphosphate  (cytosol)
   Genes: STMMW_RS21760

9. 4-hydroxy-3-methylbut-2-enyl diphosphate reductase (NADP), reversible, EC 1.17.1.2
   1-hydroxy-2-methyl-2-(E)-butenyl 4-diphosphate + H+ + NADPH ⇌ Dimethylallyl diphosphate + H2O + NADP+  (cytosol)
   Genes: WP_001166422.1 or STMMW_RS00250

10. dimethylallyl-diphosphate:leachianone-G 2-dimethylallyltransferase
   Dimethylallyl diphosphate + Leachianone G ⇌ Diphosphate + Sophoraflavanone G  (cytosol)
   Genes: STMMW_RS22410

11. dimethylallyl-diphosphate:naringenin 8-dimethylallyltransferase
   Dimethylallyl diphosphate + Naringenin ⇌ Flavaprenin + Diphosphate  (cytosol)
   Genes: STMMW_RS21040 or WP_000139639.1

12. 1-hydroxy-2-methyl-2-(E)-butenyl 4-diphosphate reductase (ipdp), EC 1.17.1.2
   1-hydroxy-2-methyl-2-(E)-butenyl 4-diphosphate + H+ + NADH → H2O + Isopentenyl diphosphate + NAD+  (cytosol)
   Genes: STMMW_RS00250 or WP_001166422.1

13. geranylgeranyltranstransferase, EC 2.5.1.81
   2-trans,6-trans,10-trans-geranylgeranyl diphosphate(3-) + Isopentenyl diphosphate → all-trans-Pentaprenyl diphosphate + Diphosphate  (cytosol)
   Genes: STMMW_RS17105 or WP_001047354.1

14. trans-pentaprenyltranstransferase, EC 2.5.1.90
   Isopentenyl diphosphate + all-trans-Pentaprenyl diphosphate → all-trans-Hexaprenyl diphosphate + Diphosphate  (cytosol)
   Genes: WP_001047354.1 or STMMW_RS17105

15. trans-hexaprenyltranstransferase, EC 2.5.1.30
   all-trans-Hexaprenyl diphosphate + Isopentenyl diphosphate → all-trans-Heptaprenyl diphosphate + Diphosphate  (cytosol)
   Genes: WP_001047354.1 or STMMW_RS17105

16. all-trans-Heptaprenyltransferase, EC 2.5.1.90
   all-trans-Heptaprenyl diphosphate + Isopentenyl diphosphate → all-trans-Octaprenyl diphosphate + Diphosphate  (cytosol)
   Genes: WP_001047354.1 or STMMW_RS17105

17. isopentenyl-diphosphateNAD(P)+ oxidoreductase, EC 1.17.1.2
   1-hydroxy-2-methyl-2-(E)-butenyl 4-diphosphate + H+ + NADPH → H2O + Isopentenyl diphosphate + NADP+  (cytosol)
   Genes: STMMW_RS00250 or WP_001166422.1

18. S-prenyl-L-cysteine:oxygen oxidoreductase
   H2O + O2 + Prenyl-L-cysteine → L-cysteine + Hydrogen peroxide + Prenal  (cytosol)
   Genes: WP_000051472.1

19. solanesyl-diphosphate:4-hydroxybenzoate nonaprenyltransferase
   4-hydroxybenzoate + all-trans-Nonaprenyl diphosphate; solanesyl diphosphate ⇌ Nonaprenyl-4-hydroxybenzoate + Diphosphate  (cytosol)
   Genes: STMMW_RS21760

Subsystem: Terpenoid backbone biosynthesis